# Carbon fixation pathways in prokaryotes - Methanocaldococcus lauensis SG7
KEGG pathway mesg00720
Organism: Methanocaldococcus lauensis SG7 (Prokaryotes > Archaea > Methanobacteriota > Methanocaldococcus)
Genes are placed on KEGG's reference pathway by orthology. The organism may not use every step.
Class: Metabolism > Energy metabolism

## Incomplete reductive citrate cycle, acetyl-CoA => oxoglutarate (module M00620, complete in this genome)
Step 1: Acetyl-CoA => Pyruvate. 2 Reduced ferredoxin + Acetyl-CoA + CO2 + 2 H+ <=> 2 Oxidized ferredoxin + Pyruvate + CoA (R01196, EC 1.2.7.1, 1.2.7.11). Catalysed by pyruvate ferredoxin oxidoreductase alpha subunit: porA (MLAUSG7_1630); pyruvate ferredoxin oxidoreductase beta subunit: porB (MLAUSG7_1631); pyruvate ferredoxin oxidoreductase delta subunit: porD (MLAUSG7_1629); pyruvate ferredoxin oxidoreductase gamma subunit: porC (MLAUSG7_1628); 2-oxoglutarate/2-oxoacid ferredoxin oxidoreductase subunit alpha: korA (MLAUSG7_1492); 2-oxoglutarate/2-oxoacid ferredoxin oxidoreductase subunit beta: korB (MLAUSG7_0672).
Step 2: Pyruvate => Oxaloacetate. ATP + Pyruvate + HCO3- <=> ADP + Orthophosphate + Oxaloacetate (R00344, EC 6.4.1.1). Catalysed by pyruvate carboxylase subunit A: accC (MLAUSG7_1159); pyruvate carboxylase subunit B: pycB (MLAUSG7_1160).
Step 3: Oxaloacetate => (S)-Malate. (S)-Malate + NAD+ <=> Oxaloacetate + NADH + H+ (R00342, EC 1.1.1.37). Catalysed by malate dehydrogenase: mdh (MLAUSG7_0416).
Step 4: (S)-Malate <=> Fumarate. (S)-Malate <=> Fumarate + H2O (R01082, EC 4.2.1.2). Catalysed by fumarate hydratase subunit alpha: MLAUSG7_1132; fumarate hydratase subunit beta: MLAUSG7_0285.
Step 5: Fumarate <=> Succinate. Fumarate + Coenzyme M + Coenzyme B <=> Succinate + Coenzyme M 7-mercaptoheptanoylthreonine-phosphate heterodisulfide (R10660, EC 1.3.4.1). Catalysed by fumarate reductase (CoM/CoB) subunit A: MLAUSG7_1167; fumarate reductase (CoM/CoB) subunit B: MLAUSG7_0989.
Step 6: Succinate => Succinyl-CoA. ATP + Succinate + CoA <=> ADP + Orthophosphate + Succinyl-CoA (R00405, EC 6.2.1.5). Catalysed by succinyl-CoA synthetase alpha subunit: sucD (MLAUSG7_1288); succinyl-CoA synthetase beta subunit: sucC (MLAUSG7_0447).
Step 7: Succinyl-CoA => 2-Oxoglutarate. 2 Reduced ferredoxin + Succinyl-CoA + CO2 + 2 H+ <=> 2 Oxidized ferredoxin + 2-Oxoglutarate + CoA (R01197, EC 1.2.7.11, 1.2.7.3). Catalysed by 2-oxoglutarate/2-oxoacid ferredoxin oxidoreductase subunit alpha: korA; 2-oxoglutarate/2-oxoacid ferredoxin oxidoreductase subunit beta: korB; 2-oxoglutarate ferredoxin oxidoreductase subunit delta: MLAUSG7_0147; 2-oxoglutarate ferredoxin oxidoreductase subunit gamma: korC (MLAUSG7_0671).

## Further reactions
- Acetoacetyl-CoA => Acetyl-CoA. 2 Acetyl-CoA <=> CoA + Acetoacetyl-CoA (R00238, EC 2.3.1.9). Catalysed by acetyl-CoA C-acetyltransferase: MLAUSG7_1619.
- Pyruvate => Phosphoenolpyruvate. ATP + Pyruvate + H2O <=> AMP + Phosphoenolpyruvate + Orthophosphate (R00199, EC 2.7.9.2). Catalysed by pyruvate, water dikinase: ppsA (MLAUSG7_0032).
- CO2 => CO. CO + H2O + 2 Oxidized ferredoxin <=> CO2 + 2 Reduced ferredoxin + 2 H+ (R07157, EC 1.2.7.4). Catalysed by anaerobic carbon-monoxide dehydrogenase iron sulfur subunit: MLAUSG7_1632, MLAUSG7_1633; anaerobic carbon-monoxide dehydrogenase catalytic subunit: cooS (MLAUSG7_0241).
- CO + 5-Methyltetrahydrofolate => Acetyl-CoA + Tetrahydrofolate. Tetrahydrofolate + Acetyl-CoA <=> 5-Methyltetrahydrofolate + CoA + CO (R10243, EC 2.1.1.258, 2.3.1.169). Catalysed by acetyl-CoA decarbonylase/synthase, CODH/ACS complex subunit delta: cdhD (MLAUSG7_0009); acetyl-CoA decarbonylase/synthase, CODH/ACS complex subunit gamma: cdhE (MLAUSG7_0010).

## Modules complete in this genome
- Incomplete reductive citrate cycle, acetyl-CoA => oxoglutarate (M00620)
